One subsystem of KBase model GCF_000222485.1, a genome-scale metabolic model of Cyclobacterium marinum DSM 745: 3 reactions and 7 genes.
The model file names no subsystems; reactions are grouped by the subsystem or pathway that their identifiers have in BiGG, VMH, KEGG or MetaCyc, so a group may be only a fragment of its pathway.

- 3 NADH + 5 H+ + Nitrite -> 2 H2O + 3 NAD + NH3 in the cytosol. ammonium-hydroxide:NADP+ oxidoreductase (EC 1.6.6.-, 1.7.1.15, 1.7.1.4), encoded by CYCMA_RS18470 or (CYCMA_RS18510 and CYCMA_RS18530 and CYCMA_RS18515).
- H+ + H2CO3 <-> H2O + CO2 in the cytosol. carbonate hydro-lyase (carbon-dioxide-forming) (EC 4.2.1.1), encoded by CYCMA_RS23015 and CYCMA_RS20555 and CYCMA_RS20560.
- 3 NADPH + 5 H+ + Nitrite -> 2 H2O + 3 NADP + NH3 in the cytosol. Nitrite reductase (NAD(P)H) (EC 1.7.1.4), encoded by CYCMA_RS18515 or CYCMA_RS18470 or CYCMA_RS18510.

Genes: CYCMA_RS18470, CYCMA_RS18510, CYCMA_RS18530, CYCMA_RS18515, CYCMA_RS23015, CYCMA_RS20555, CYCMA_RS20560

Subsystem: Nitrogen metabolism